Path2Models BMID000000141231: Glycosaminoglycan degradation
Organism: Bifidobacterium dentium (strain ATCC 27534 / DSM 20436 / JCM 1195 / Bd1)
1 reaction and 1 gene.
The model assigns no subsystems; reactions are grouped by the KEGG pathway of their KEGG reaction, so a group may be only a fragment of its pathway. Arrows are two-way because the pipeline did not curate directions.

1. MNXR17580_i, EC 3.2.1.31
   H2O + MNXM9339 <-> D-glucopyranuronate + MNXM9322  (intracellular)
   Genes: BDP_2112
   KEGG R07818